One subsystem of KBase model GCF_001922545.1, a genome-scale metabolic model of Borreliella garinii: 34 reactions and 15 genes.
The model file names no subsystems; reactions are grouped by the subsystem or pathway that their identifiers have in BiGG, VMH, KEGG or MetaCyc, so a group may be only a fragment of its pathway.

1. oligopeptide-transporting ATPase, EC 3.6.3.23, 3.A.1.5.-
   H2O [cytosol] + ATP [cytosol] + L-alanylglycine [extracellular space] → ADP [cytosol] + Phosphate [cytosol] + H+ [cytosol] + L-alanylglycine [cytosol]
   Genes: BLA33_RS02640 or BLA33_RS00495 or BLA33_RS02645 or (BLA33_RS02670 and BLA33_RS04410 and BLA33_RS02665 and BLA33_RS02660)

2. Dipeptide transport via ABC system (ala-thr), EC 3.A.1.5.-
   H2O [cytosol] + ATP [cytosol] + ala-L-Thr-L [extracellular space] → ADP [cytosol] + Phosphate [cytosol] + H+ [cytosol] + ala-L-Thr-L [cytosol]
   Genes: BLA33_RS02640 or BLA33_RS00495 or BLA33_RS02645 or (BLA33_RS02670 and BLA33_RS04410 and BLA33_RS02665 and BLA33_RS02660)

3. Dipeptide transport via ABC system (ala-glu), EC 3.A.1.5.-
   H2O [cytosol] + ATP [cytosol] + ala-L-glu-L [extracellular space] → ADP [cytosol] + Phosphate [cytosol] + H+ [cytosol] + ala-L-glu-L [cytosol]
   Genes: BLA33_RS02640 or BLA33_RS00495 or BLA33_RS02645 or (BLA33_RS02670 and BLA33_RS04410 and BLA33_RS02665 and BLA33_RS02660)

4. salicin transport via PEP:Pyr PTS
   Phosphoenolpyruvate [cytosol] + Salicin [extracellular space] ⇌ Pyruvate [cytosol] + Salicin-6P [cytosol]
   Genes: BLA33_RS01485

5. chromate transport out via proton antiport, EC 2.A.51.-.-
   H+ [extracellular space] + chromate [cytosol] ⇌ H+ [cytosol] + chromate [extracellular space]
   Genes: BLA33_RS02030 and BLA33_RS02025

6. oligopeptide-transporting ATPase, EC 3.6.3.23, 3.A.1.5.-
   H2O [cytosol] + ATP [cytosol] + Cys-Gly [extracellular space] → ADP [cytosol] + Phosphate [cytosol] + H+ [cytosol] + Cys-Gly [cytosol]
   Genes: BLA33_RS02640 or BLA33_RS00495 or BLA33_RS02645 or (BLA33_RS02670 and BLA33_RS04410 and BLA33_RS02665 and BLA33_RS02660)

7. oligopeptide-transporting ATPase, EC 3.6.3.23, 3.A.1.5.-
   H2O [cytosol] + ATP [cytosol] + Gly-Met [extracellular space] → ADP [cytosol] + Phosphate [cytosol] + H+ [cytosol] + Gly-Met [cytosol]
   Genes: BLA33_RS02640 or BLA33_RS00495 or BLA33_RS02645 or (BLA33_RS02670 and BLA33_RS04410 and BLA33_RS02665 and BLA33_RS02660)

8. oligopeptide-transporting ATPase, EC 3.6.3.23, 3.A.1.5.-
   H2O [cytosol] + ATP [cytosol] + ala-L-asp-L [extracellular space] → ADP [cytosol] + Phosphate [cytosol] + H+ [cytosol] + ala-L-asp-L [cytosol]
   Genes: BLA33_RS02640 or BLA33_RS00495 or BLA33_RS02645 or (BLA33_RS02670 and BLA33_RS04410 and BLA33_RS02665 and BLA33_RS02660)

9. Gly-Phe ABC transporters, EC 3.A.1.5.-
   H2O [cytosol] + ATP [cytosol] + Gly-Phe [extracellular space] → ADP [cytosol] + Phosphate [cytosol] + H+ [cytosol] + Gly-Phe [cytosol]
   Genes: BLA33_RS02640 or BLA33_RS00495 or BLA33_RS02645 or (BLA33_RS02670 and BLA33_RS04410 and BLA33_RS02665 and BLA33_RS02660)

10. Gly-Cys ABC transporters, EC 3.A.1.5.-
   H2O [cytosol] + ATP [cytosol] + Gly-Cys [extracellular space] → ADP [cytosol] + Phosphate [cytosol] + H+ [cytosol] + Gly-Cys [cytosol]
   Genes: BLA33_RS02640 or BLA33_RS00495 or BLA33_RS02645 or (BLA33_RS02670 and BLA33_RS04410 and BLA33_RS02665 and BLA33_RS02660)

11. oligopeptide-transporting ATPase, EC 3.6.3.23, 3.A.1.5.-
   H2O [cytosol] + ATP [cytosol] + Gly-Gln [extracellular space] → ADP [cytosol] + Phosphate [cytosol] + H+ [cytosol] + Gly-Gln [cytosol]
   Genes: BLA33_RS02640 or BLA33_RS00495 or BLA33_RS02645 or (BLA33_RS02670 and BLA33_RS04410 and BLA33_RS02665 and BLA33_RS02660)

12. Mg2+-importing ATPase, EC 3.6.3.2, 7.2.2.m
   H2O [cytosol] + ATP [cytosol] + Mg [extracellular space] → ADP [cytosol] + Phosphate [cytosol] + H+ [cytosol] + Mg [cytosol]

13. monosaccharide-transporting ATPase, EC 3.6.3.17
   H2O [cytosol] + ATP [cytosol] + Thyminose [extracellular space] → ADP [cytosol] + Phosphate [cytosol] + H+ [cytosol] + Thyminose [cytosol]
   Genes: BLA33_RS02715 and BLA33_RS02720

14. Gly-Try ABC transporters, EC 3.A.1.5.-
   H2O [cytosol] + ATP [cytosol] + Gly-Tyr [extracellular space] → ADP [cytosol] + Phosphate [cytosol] + H+ [cytosol] + Gly-Tyr [cytosol]
   Genes: BLA33_RS02640 or BLA33_RS00495 or BLA33_RS02645 or (BLA33_RS02670 and BLA33_RS04410 and BLA33_RS02665 and BLA33_RS02660)

15. Proton sodium antiport
   H+ [cytosol] + Na+ [extracellular space] ⇌ H+ [extracellular space] + Na+ [cytosol]
   Genes: BLA33_RS02050 or BLA33_RS02050

16. oligopeptide-transporting ATPase, EC 3.6.3.23, 3.A.1.5.-
   H2O [cytosol] + ATP [cytosol] + Ala-Leu [extracellular space] → ADP [cytosol] + Phosphate [cytosol] + H+ [cytosol] + Ala-Leu [cytosol]
   Genes: BLA33_RS02640 or BLA33_RS00495 or BLA33_RS02645 or (BLA33_RS02670 and BLA33_RS04410 and BLA33_RS02665 and BLA33_RS02660)

17. oligopeptide-transporting ATPase, EC 3.6.3.23
   H2O [cytosol] + ATP [cytosol] + gly-asp-L [extracellular space] → ADP [cytosol] + Phosphate [cytosol] + H+ [cytosol] + gly-asp-L [cytosol]
   Genes: BLA33_RS02640 or BLA33_RS00495 or BLA33_RS02645 or (BLA33_RS02670 and BLA33_RS04410 and BLA33_RS02665 and BLA33_RS02660)

18. Hypoxanthine ion-coupled transport
   H+ [extracellular space] + HYXN [extracellular space] ⇌ H+ [cytosol] + HYXN [cytosol]
   Genes: BLA33_RS05440 and BLA33_RS05445

19. Dipeptide transport via ABC system (gly-pro-L), EC 3.A.1.5.-
   H2O [cytosol] + ATP [cytosol] + gly-pro-L [extracellular space] → ADP [cytosol] + Phosphate [cytosol] + H+ [cytosol] + gly-pro-L [cytosol]
   Genes: BLA33_RS02640 or BLA33_RS00495 or BLA33_RS02645 or (BLA33_RS02670 and BLA33_RS04410 and BLA33_RS02665 and BLA33_RS02660)

20. D-ribose transport out via ABC system, EC 3.A.1.2.-
   H2O [cytosol] + ATP [cytosol] + D-Ribose [cytosol] → ADP [cytosol] + Phosphate [cytosol] + H+ [cytosol] + D-Ribose [extracellular space]
   Genes: BLA33_RS02715 and BLA33_RS02720

21. Gly-Leu ABC transporters, EC 3.A.1.5.-
   H2O [cytosol] + ATP [cytosol] + Gly-Leu [extracellular space] → ADP [cytosol] + Phosphate [cytosol] + H+ [cytosol] + Gly-Leu [cytosol]
   Genes: BLA33_RS02640 or BLA33_RS00495 or BLA33_RS02645 or (BLA33_RS02670 and BLA33_RS04410 and BLA33_RS02665 and BLA33_RS02660)

22. O2 transport via diffusion
   O2 [extracellular space] ⇌ O2 [cytosol]

23. Dipeptide transport via ABC system (gly-glu)
   H2O [cytosol] + ATP [cytosol] + gly-glu-L [extracellular space] → ADP [cytosol] + Phosphate [cytosol] + H+ [cytosol] + gly-glu-L [cytosol]
   Genes: BLA33_RS02640 or BLA33_RS00495 or BLA33_RS02645 or (BLA33_RS02670 and BLA33_RS04410 and BLA33_RS02665 and BLA33_RS02660)

24. oligopeptide-transporting ATPase, EC 3.6.3.23, 3.A.1.5.-
   H2O [cytosol] + ATP [cytosol] + Ala-Gln [extracellular space] → ADP [cytosol] + Phosphate [cytosol] + H+ [cytosol] + Ala-Gln [cytosol]
   Genes: BLA33_RS02640 or BLA33_RS00495 or BLA33_RS02645 or (BLA33_RS02670 and BLA33_RS04410 and BLA33_RS02665 and BLA33_RS02660)

25. Dipeptide transport via ABC system (met-ala), EC 3.A.1.5.-
   H2O [cytosol] + ATP [cytosol] + met-L-ala-L [extracellular space] → ADP [cytosol] + Phosphate [cytosol] + H+ [cytosol] + met-L-ala-L [cytosol]
   Genes: BLA33_RS02640 or BLA33_RS00495 or BLA33_RS02645 or (BLA33_RS02670 and BLA33_RS04410 and BLA33_RS02665 and BLA33_RS02660)

26. Dipeptide transport via ABC system (gly-asn), EC 3.A.1.5.-
   H2O [cytosol] + ATP [cytosol] + gly-asn-L [extracellular space] → ADP [cytosol] + Phosphate [cytosol] + H+ [cytosol] + gly-asn-L [cytosol]
   Genes: BLA33_RS02640 or BLA33_RS00495 or BLA33_RS02645 or (BLA33_RS02670 and BLA33_RS04410 and BLA33_RS02665 and BLA33_RS02660)

27. oligopeptide-transporting ATPase, EC 3.6.3.23, 3.A.1.5.-
   H2O [cytosol] + ATP [cytosol] + Ala-His [extracellular space] → ADP [cytosol] + Phosphate [cytosol] + H+ [cytosol] + Ala-His [cytosol]
   Genes: BLA33_RS02640 or BLA33_RS00495 or BLA33_RS02645 or (BLA33_RS02670 and BLA33_RS04410 and BLA33_RS02665 and BLA33_RS02660)

28. CO2 transporter via diffusion
   CO2 [extracellular space] ⇌ CO2 [cytosol]

29. calcium efflux  via ABC system, EC 3.6.3.-, 3.6.3.8, 7.2.2.h
   ADP [cytosol] + Phosphate [cytosol] + Ca2+ [extracellular space] + H+ [cytosol] → H2O [cytosol] + ATP [cytosol] + Ca2+ [cytosol]

30. sulfate transport in via proton symport, EC 2.A.53.-.-
   Sulfate [extracellular space] + H+ [extracellular space] → Sulfate [cytosol] + H+ [cytosol]

31. cobalt transport in/out via permease (no H+)
   Co2+ [extracellular space] → Co2+ [cytosol]

32. ammonium transport out via K+ antiport
   NH3 [extracellular space] + K+ [cytosol] → NH3 [cytosol] + K+ [extracellular space]

33. chlorideion transport out via diffusion
   Cl- [extracellular space] → Cl- [cytosol]

34. Ammonia transport via diffusion
   NH3 [extracellular space] → NH3 [cytosol]

Subsystem: Transport